# Biosynthesis of secondary metabolites - Chryseobacterium sp. 6424 (part 2 of 2)
KEGG pathway chrz01110
Organism: Chryseobacterium sp. 6424 (Prokaryotes > Bacteria > Bacteroidota > Chryseobacterium)
Derived from the reference map by orthology, which does not show that the pathway is active here.

Further reactions
Indoleglycerol phosphate <=> Indole. Indoleglycerol phosphate <=> Indole + D-Glyceraldehyde 3-phosphate (R02340, EC 4.2.1.20). Catalysed by tryptophan synthase alpha chain: CO230_04840; tryptophan synthase beta chain: trpB.
L-Methionine <=> S-Adenosyl-L-methionine. Orthophosphate + Diphosphate + S-Adenosyl-L-methionine <=> ATP + L-Methionine + H2O (R00177, EC 2.5.1.6). Catalysed by S-adenosylmethionine synthetase: CO230_00805.
alpha-Carotene <=> Zeinoxanthin. alpha-Carotene + 2 Reduced ferredoxin + H+ + Oxygen <=> Zeinoxanthin + 2 Oxidized ferredoxin + H2O (R07530, EC 1.14.15.24). Catalysed by beta-carotene 3-hydroxylase: CO230_04760.
Canthaxanthin <=> Phoenicoxanthin. Canthaxanthin + 2 Reduced ferredoxin + H+ + Oxygen <=> Phoenicoxanthin + 2 Oxidized ferredoxin + H2O (R07568, EC 1.14.15.24). Catalysed by beta-carotene 3-hydroxylase: CO230_04760.
Phoenicoxanthin <=> Astaxanthin. Phoenicoxanthin + 2 Reduced ferredoxin + H+ + Oxygen <=> Astaxanthin + 2 Oxidized ferredoxin + H2O (R07572, EC 1.14.15.24). Catalysed by beta-carotene 3-hydroxylase: CO230_04760.
Chorismate <=> Prephenate (R01715, EC 5.4.99.5). Catalysed by chorismate mutase: CO230_06320.
Phenylpyruvate <=> L-Phenylalanine. L-Phenylalanine + 2-Oxoglutarate <=> Phenylpyruvate + L-Glutamate (R00694, EC 2.6.1.1, 2.6.1.9). Catalysed by aspartate aminotransferase: CO230_05110, CO230_06245, CO230_09735; histidinol-phosphate aminotransferase: hisC.
trans,trans-Farnesyl diphosphate <=> di-trans,poly-cis-Undecaprenyl diphosphate. trans,trans-Farnesyl diphosphate + 8 Isopentenyl diphosphate <=> di-trans,poly-cis-Undecaprenyl diphosphate + 8 Diphosphate (R06447, EC 2.5.1.31). Catalysed by undecaprenyl diphosphate synthase: CO230_00910.
trans,trans-Farnesyl diphosphate <=> all-trans-Octaprenyl diphosphate. trans,trans-Farnesyl diphosphate + 5 Isopentenyl diphosphate <=> all-trans-Octaprenyl diphosphate + 5 Diphosphate (R09248, EC 2.5.1.90). Catalysed by octaprenyl-diphosphate synthase: CO230_06420.
Acyl-carrier protein + Malonyl-CoA <=> Malonyl-[acyl-carrier protein]. Malonyl-CoA + Acyl-carrier protein <=> CoA + Malonyl-[acyl-carrier protein] (R01626, EC 2.3.1.39). Catalysed by [acyl-carrier-protein] S-malonyltransferase: fabD (CO230_10730).
Acetyl-CoA <=> Malonyl-CoA. ATP + Acetyl-CoA + HCO3- <=> ADP + Orthophosphate + Malonyl-CoA (R00742, EC 6.4.1.2). Catalysed by acetyl-CoA carboxylase, biotin carboxylase subunit: accC (CO230_09615); acetyl-CoA carboxylase carboxyl transferase subunit alpha: CO230_09565; acetyl-CoA carboxylase carboxyl transferase subunit beta: accD (CO230_11600); acetyl-CoA carboxylase biotin carboxyl carrier protein: accB (CO230_09620).
Acetaldehyde <=> Acetate. Acetaldehyde + NAD+ + H2O <=> Acetate + NADH + H+ (R00710, EC 1.2.1.3). Catalysed by aldehyde dehydrogenase (NAD+): CO230_07190.
Propanoyl-CoA + Acetyl-CoA <=> 2-Methylacetoacetyl-CoA. Propanoyl-CoA + Acetyl-CoA <=> CoA + 2-Methylacetoacetyl-CoA (R00927, EC 2.3.1.16). Catalysed by acetyl-CoA acyltransferase: CO230_07005.
cis-beta-D-Glucosyl-2-hydroxycinnamate <=> cis-2-Hydroxycinnamate. cis-beta-D-Glucosyl-2-hydroxycinnamate + H2O <=> cis-2-Hydroxycinnamate + D-Glucose (R04998, EC 3.2.1.21). Catalysed by beta-glucosidase: CO230_01280, CO230_04715.
Malonyl-CoA <=> Dodecanoyl-[acyl-carrier protein]. Malonyl-CoA + Acetyl-CoA <=> Dodecanoyl-[acyl-carrier protein] (R11671). Catalysed by 3-oxoacyl-[acyl-carrier protein] reductase: fabG (CO230_11940); enoyl-[acyl-carrier protein] reductase I: CO230_11105; [acyl-carrier-protein] S-malonyltransferase: fabD.
L-Aspartate <=> Oxaloacetate. L-Aspartate + 2-Oxoglutarate <=> Oxaloacetate + L-Glutamate (R00355, EC 2.6.1.1). Catalysed by aspartate aminotransferase: CO230_05110, CO230_06245, CO230_09735.
Oxaloacetate <=> Phosphoenolpyruvate. ATP + Oxaloacetate <=> ADP + Phosphoenolpyruvate + CO2 (R00341, EC 4.1.1.49). Catalysed by phosphoenolpyruvate carboxykinase (ATP): pckA (CO230_10720).
Pyruvate <=> Phosphoenolpyruvate. ATP + Pyruvate <=> ADP + Phosphoenolpyruvate (R00200, EC 2.7.1.40). Catalysed by pyruvate kinase: pyk (CO230_10590).
Pyruvate <=> Acetyl-CoA. Pyruvate + CoA + NAD+ <=> Acetyl-CoA + CO2 + NADH + H+ (R00209, EC 1.2.1.104). Catalysed by pyruvate dehydrogenase E1 component subunit alpha: pdhA (CO230_05240); pyruvate dehydrogenase E1 component subunit beta: CO230_07990; dihydrolipoyl dehydrogenase: lpdA; pyruvate dehydrogenase E2 component (dihydrolipoyllysine-residue acetyltransferase): CO230_05245.
Sinapyl alcohol <=> Syringyl lignin (R03919, EC 1.11.1.21). Catalysed by catalase-peroxidase: katG (CO230_06530).
L-Tyrosine <=> 3-(4-Hydroxyphenyl)pyruvate. L-Tyrosine + 2-Oxoglutarate <=> 3-(4-Hydroxyphenyl)pyruvate + L-Glutamate (R00734, EC 2.6.1.1, 2.6.1.9). Catalysed by aspartate aminotransferase: CO230_05110, CO230_06245, CO230_09735; histidinol-phosphate aminotransferase: hisC.
Coniferyl alcohol <=> Guaiacyl lignin (R02596, EC 1.11.1.21). Catalysed by catalase-peroxidase: katG.
4-Coumaryl alcohol <=> p-Hydroxyphenyl lignin (R04007, EC 1.11.1.21). Catalysed by catalase-peroxidase: katG.
Dimethylallyl diphosphate <=> tRNA containing 6-isopentenyladenosine. Dimethylallyl diphosphate + tRNA adenine <=> Diphosphate + tRNA containing 6-isopentenyladenosine (R01122, EC 2.5.1.75). Catalysed by tRNA dimethylallyltransferase: CO230_10170.
2-Oxoglutarate <=> Succinyl-CoA. 2-Oxoglutarate + CoA + NAD+ <=> Succinyl-CoA + CO2 + NADH + H+ (R08549, EC 1.2.1.105). Catalysed by 2-oxoglutarate dehydrogenase E1 component: CO230_07230; dihydrolipoyl dehydrogenase: lpdA; 2-oxoglutarate dehydrogenase E2 component (dihydrolipoamide succinyltransferase): CO230_04855, CO230_07225.
N-Acetyl-L-glutamate <=> N-Acetyl-L-glutamate 5-phosphate. ATP + N-Acetyl-L-glutamate <=> ADP + N-Acetyl-L-glutamate 5-phosphate (R02649, EC 2.7.2.8). Catalysed by acetylglutamate kinase: argB (CO230_05770).
Uroporphyrinogen I <=> Coproporphyrinogen I. Uroporphyrinogen I <=> Coproporphyrinogen I + 4 CO2 (R04972, EC 4.1.1.37). Catalysed by uroporphyrinogen decarboxylase: hemE.
3-Phospho-D-glycerate <=> 3-Phospho-D-glyceroyl phosphate. ATP + 3-Phospho-D-glycerate <=> ADP + 3-Phospho-D-glyceroyl phosphate (R01512, EC 2.7.2.3). Catalysed by phosphoglycerate kinase: pgk (CO230_11890).
3-Phospho-D-glycerate <=> 3-Phosphonooxypyruvate. 3-Phospho-D-glycerate + NAD+ <=> 3-Phosphonooxypyruvate + NADH + H+ (R01513, EC 1.1.1.95). Catalysed by D-3-phosphoglycerate dehydrogenase / 2-oxoglutarate reductase: CO230_00720, CO230_03430, CO230_06675.
L-Serine <=> Pyruvate. L-Serine <=> Pyruvate + Ammonia (R00220, EC 4.3.1.17). Catalysed by L-serine dehydratase: CO230_04935.
O-Phospho-L-serine <=> 3-Phosphonooxypyruvate. O-Phospho-L-serine + 2-Oxoglutarate <=> 3-Phosphonooxypyruvate + L-Glutamate (R04173, EC 2.6.1.52). Catalysed by phosphoserine aminotransferase: CO230_06670.
L-Serine <=> L-Cysteine. L-Serine + Hydrogen sulfide <=> L-Cysteine + H2O (R00891, EC 4.2.1.22). Catalysed by cystathionine beta-synthase: CO230_06040, CO230_07900.
L-Serine <=> L-Cystathionine. L-Serine + L-Homocysteine <=> L-Cystathionine + H2O (R01290, EC 4.2.1.22). Catalysed by cystathionine beta-synthase: CO230_06040, CO230_07900.
L-Cystathionine <=> L-Cysteine. L-Cystathionine + H2O <=> L-Cysteine + Ammonia + 2-Oxobutanoate (R01001, EC 4.4.1.1). Catalysed by cystathionine gamma-lyase: CO230_09100.
L-Homocysteine <=> L-Methionine. 5-Methyltetrahydrofolate + L-Homocysteine <=> Tetrahydrofolate + L-Methionine (R00946, EC 2.1.1.13). Catalysed by 5-methyltetrahydrofolate--homocysteine methyltransferase: CO230_01790, metH (CO230_01795).
2-Oxo-5-methylthiopentanoic acid <=> Homomethionine. 2-Oxo-5-methylthiopentanoic acid + L-Amino acid <=> Homomethionine + 2-Oxo acid (R08622, EC 2.6.1.-). Catalysed by branched-chain amino acid aminotransferase: CO230_06275.
2-Phospho-D-glycerate <=> Phosphoenolpyruvate. 2-Phospho-D-glycerate <=> Phosphoenolpyruvate + H2O (R00658, EC 4.2.1.11). Catalysed by enolase 1/2/3: CO230_02055.
2-Phospho-D-glycerate <=> 3-Phospho-D-glycerate (R01518, EC 5.4.2.12). Catalysed by 2,3-bisphosphoglycerate-independent phosphoglycerate mutase: CO230_06175.
Ammonia <=> L-Glutamine. L-Glutamine + H2O <=> L-Glutamate + Ammonia (R00256, EC 6.3.5.5). Catalysed by carbamoyl-phosphate synthase large subunit: CO230_06765; carbamoyl-phosphate synthase small subunit: CO230_06775.
L-Proline <=> (S)-1-Pyrroline-5-carboxylate. L-Proline + Quinone <=> (S)-1-Pyrroline-5-carboxylate + Hydroquinone (R01253, EC 1.5.5.2). Catalysed by proline dehydrogenase: CO230_07145.
Links D-Glyceraldehyde and D-Glycerate. D-Glyceraldehyde + NAD+ + H2O <=> D-Glycerate + NADH + H+ (R01752, EC 1.2.1.3). Catalysed by aldehyde dehydrogenase (NAD+): CO230_07190.
CDP-diacylglycerol <=> Phosphatidylserine. CDP-diacylglycerol + L-Serine <=> CMP + Phosphatidylserine (R01800, EC 2.7.8.8). Catalysed by CDP-diacylglycerol---serine O-phosphatidyltransferase: CO230_08005.
Phosphatidylserine <=> Phosphatidylethanolamine. Phosphatidylserine <=> Phosphatidylethanolamine + CO2 (R02055, EC 4.1.1.65). Catalysed by phosphatidylserine decarboxylase: CO230_11300.
Phosphatidate <=> CDP-diacylglycerol. CTP + Phosphatidate <=> Diphosphate + CDP-diacylglycerol (R01799, EC 2.7.7.41). Catalysed by phosphatidate cytidylyltransferase: CO230_11295.
Phosphatidate <=> 1-Acyl-sn-glycerol 3-phosphate. Phosphatidate + CoA <=> 1-Acyl-sn-glycerol 3-phosphate + Acyl-CoA (R02241, EC 2.3.1.51). Catalysed by 1-acyl-sn-glycerol-3-phosphate acyltransferase: CO230_09480.
1,2-Diacyl-sn-glycerol <=> Phosphatidate. ATP + 1,2-Diacyl-sn-glycerol <=> ADP + Phosphatidate (R02240, EC 2.7.1.107). Catalysed by diacylglycerol kinase (ATP): CO230_06685.
ADP <=> ATP. ATP + NDP <=> ADP + Nucleoside triphosphate (R00331, EC 2.7.4.6). Catalysed by nucleoside-diphosphate kinase: CO230_06310.
L-Ornithine <=> L-Glutamate 5-semialdehyde. L-Ornithine + 2-Oxoglutarate <=> L-Glutamate 5-semialdehyde + L-Glutamate (R00667, EC 2.6.1.13). Catalysed by ornithine--oxo-acid transaminase: rocD (CO230_09600).
N-Acetyl-L-glutamate 5-semialdehyde <=> N-Acetyl-L-glutamate 5-phosphate. N-Acetyl-L-glutamate 5-semialdehyde + Orthophosphate + NADP+ <=> N-Acetyl-L-glutamate 5-phosphate + NADPH + H+ (R03443, EC 1.2.1.38). Catalysed by N-acetyl-gamma-glutamyl-phosphate reductase: CO230_05755.
sn-Glycerol 3-phosphate <=> Glycerone phosphate. sn-Glycerol 3-phosphate + NAD+ <=> Glycerone phosphate + NADH + H+ (R00842, EC 1.1.1.94). Catalysed by glycerol-3-phosphate dehydrogenase (NAD(P)+): CO230_04275.
sn-Glycerol 3-phosphate <=> Glycerone phosphate. sn-Glycerol 3-phosphate + NADP+ <=> Glycerone phosphate + NADPH + H+ (R00844, EC 1.1.1.94). Catalysed by glycerol-3-phosphate dehydrogenase (NAD(P)+): CO230_04275.
D-Ribulose 5-phosphate <=> D-Xylulose 5-phosphate (R01529, EC 5.1.3.1). Catalysed by ribulose-phosphate 3-epimerase: CO230_06305.
2-Polyprenyl-6-methoxy-1,4-benzoquinone <=> 2-Polyprenyl-3-methyl-6-methoxy-1,4-benzoquinone. 2-Polyprenyl-6-methoxy-1,4-benzoquinone + S-Adenosyl-L-methionine <=> 2-Polyprenyl-3-methyl-6-methoxy-1,4-benzoquinone + S-Adenosyl-L-homocysteine (R08774). Catalysed by demethylmenaquinone methyltransferase / 2-methoxy-6-polyprenyl-1,4-benzoquinol methylase: CO230_03380.
D-Fructose 6-phosphate <=> D-Fructose 1,6-bisphosphate. ATP + D-Fructose 6-phosphate <=> ADP + D-Fructose 1,6-bisphosphate (R00756, EC 2.7.1.11). Catalysed by 6-phosphofructokinase 1: pfkA (CO230_08065).
D-Fructose 1,6-bisphosphate <=> Glycerone phosphate + D-Glyceraldehyde 3-phosphate (R01068, EC 4.1.2.13). Catalysed by fructose-bisphosphate aldolase, class II: CO230_11595.
D-Glyceraldehyde 3-phosphate <=> Glycerone phosphate (R01015, EC 5.3.1.1). Catalysed by triosephosphate isomerase (TIM): CO230_04970.
D-Glyceraldehyde 3-phosphate <=> 3-Phospho-D-glyceroyl phosphate. D-Glyceraldehyde 3-phosphate + Orthophosphate + NAD+ <=> 3-Phospho-D-glyceroyl phosphate + NADH + H+ (R01061, EC 1.2.1.12). Catalysed by glyceraldehyde 3-phosphate dehydrogenase (phosphorylating): gap (CO230_08070).
D-Glyceraldehyde 3-phosphate + D-Fructose 6-phosphate <=> D-Erythrose 4-phosphate + D-Xylulose 5-phosphate. D-Fructose 6-phosphate + D-Glyceraldehyde 3-phosphate <=> D-Erythrose 4-phosphate + D-Xylulose 5-phosphate (R01067, EC 2.2.1.1). Catalysed by transketolase: CO230_03340, CO230_03345.
D-Glyceraldehyde 3-phosphate + Sedoheptulose 7-phosphate <=> D-Xylulose 5-phosphate + D-Ribose 5-phosphate. Sedoheptulose 7-phosphate + D-Glyceraldehyde 3-phosphate <=> D-Ribose 5-phosphate + D-Xylulose 5-phosphate (R01641, EC 2.2.1.1). Catalysed by transketolase: CO230_03340, CO230_03345.
D-Ribose 5-phosphate <=> 5-Phospho-alpha-D-ribose 1-diphosphate. ATP + D-Ribose 5-phosphate <=> AMP + 5-Phospho-alpha-D-ribose 1-diphosphate (R01049, EC 2.7.6.1). Catalysed by ribose-phosphate pyrophosphokinase: CO230_00035, CO230_12035.
D-Ribose 5-phosphate <=> D-Ribulose 5-phosphate (R01056, EC 5.3.1.6). Catalysed by ribose 5-phosphate isomerase B: rpiB (CO230_11885).
D-Glyceraldehyde 3-phosphate + Sedoheptulose 7-phosphate <=> D-Erythrose 4-phosphate + D-Fructose 6-phosphate. Sedoheptulose 7-phosphate + D-Glyceraldehyde 3-phosphate <=> D-Erythrose 4-phosphate + D-Fructose 6-phosphate (R08575, EC 2.2.1.2). Catalysed by transaldolase: fsa (CO230_06785).
D-Fructose 6-phosphate <=> D-Fructose 1,6-bisphosphate. D-Fructose 1,6-bisphosphate + H2O <=> D-Fructose 6-phosphate + Orthophosphate (R00762, EC 3.1.3.11). Catalysed by fructose-1,6-bisphosphatase I: CO230_02465.
2-Oxoadipate <=> Glutaryl-CoA. 2-Oxoadipate + CoA + NAD+ <=> Glutaryl-CoA + CO2 + NADH + H+ (R01933, EC 1.2.1.-). Catalysed by dihydrolipoyl dehydrogenase: lpdA; 2-oxoglutarate dehydrogenase E2 component (dihydrolipoamide succinyltransferase): CO230_04855, CO230_07225.
Glutaryl-CoA <=> Crotonoyl-CoA. Glutaryl-CoA + Electron-transferring flavoprotein <=> Crotonoyl-CoA + Reduced electron-transferring flavoprotein + CO2 (R02488, EC 1.3.8.6). Catalysed by glutaryl-CoA dehydrogenase: CO230_06230.
Indole <=> L-Tryptophan. L-Serine + Indole <=> L-Tryptophan + H2O (R00674, EC 4.2.1.20). Catalysed by tryptophan synthase alpha chain: CO230_04840; tryptophan synthase beta chain: trpB.
L-Arginine <=> Agmatine. L-Arginine <=> Agmatine + CO2 (R00566, EC 4.1.1.19). Catalysed by arginine decarboxylase: CO230_10470.
Agmatine <=> Putrescine. Agmatine + H2O <=> Putrescine + Urea (R01157, EC 3.5.3.11). Catalysed by agmatinase: speB (CO230_10455).
Prephenate <=> 3-(4-Hydroxyphenyl)pyruvate. Prephenate + NAD+ <=> 3-(4-Hydroxyphenyl)pyruvate + CO2 + NADH + H+ (R01728, EC 1.3.1.12). Catalysed by prephenate dehydrogenase: CO230_04940.
Isocitrate <=> Oxalosuccinate. Isocitrate + NADP+ <=> Oxalosuccinate + NADPH + H+ (R01899, EC 1.1.1.42). Catalysed by isocitrate dehydrogenase: CO230_06880.
Oxalosuccinate <=> 2-Oxoglutarate. Oxalosuccinate <=> 2-Oxoglutarate + CO2 (R00268, EC 1.1.1.42). Catalysed by isocitrate dehydrogenase: CO230_06880.
(S)-Malate <=> Oxaloacetate. (S)-Malate + Quinone <=> Oxaloacetate + Hydroquinone (R00361, EC 1.1.5.4). Catalysed by malate dehydrogenase (quinone): mqo (CO230_04270).
D-Glucose 1-phosphate <=> alpha-D-Glucose 6-phosphate (R00959, EC 5.4.2.2). Catalysed by phosphoglucomutase: CO230_05105.
alpha-D-Glucose 6-phosphate <=> beta-D-Glucose 6-phosphate (R02739, EC 5.3.1.9). Catalysed by glucose-6-phosphate isomerase: CO230_00590.
alpha-D-Glucose 6-phosphate <=> beta-D-Fructose 6-phosphate (R02740, EC 5.3.1.9). Catalysed by glucose-6-phosphate isomerase: CO230_00590.
alpha-D-Glucose 6-phosphate <=> D-Fructose 6-phosphate (R13199, EC 5.3.1.9). Catalysed by glucose-6-phosphate isomerase: CO230_00590.
D-Glucose 1-phosphate <=> D-Glucose 6-phosphate (R08639, EC 5.4.2.2). Catalysed by phosphoglucomutase: CO230_05105.
D-Glucose 6-phosphate <=> D-Glucose. ATP + D-Glucose <=> ADP + D-Glucose 6-phosphate (R00299, EC 2.7.1.2). Catalysed by glucokinase: CO230_04915; glucokinase: CO230_11510.
D-Glucose 6-phosphate <=> D-Fructose 6-phosphate (R00771, EC 5.3.1.9). Catalysed by glucose-6-phosphate isomerase: CO230_00590.
Starch <=> D-Glucose 1-phosphate. Starch + Orthophosphate <=> Amylose + D-Glucose 1-phosphate (R02111, EC 2.4.1.1). Catalysed by glycogen phosphorylase: CO230_04255; 4-alpha-glucanotransferase: CO230_10375.
Starch <=> Maltose + Dextrin. Starch <=> Dextrin + Maltose (R02112, EC 3.2.1.1, 3.2.1.133). Catalysed by alpha-amylase: CO230_07850, CO230_09045, CO230_09810; cyclomaltodextrinase / maltogenic alpha-amylase / neopullulanase: CO230_08905.
Maltodextrin <=> Maltose. Maltodextrin + H2O <=> Maltose (R11262, EC 3.2.1.1, 3.2.1.133). Catalysed by alpha-amylase: CO230_07850, CO230_09045, CO230_09810; cyclomaltodextrinase / maltogenic alpha-amylase / neopullulanase: CO230_08905.
Succinate <=> Succinyl-CoA. ATP + Succinate + CoA <=> ADP + Orthophosphate + Succinyl-CoA (R00405, EC 6.2.1.5). Catalysed by succinyl-CoA synthetase alpha subunit: CO230_02405; succinyl-CoA synthetase beta subunit: CO230_10520.
Succinate <=> Fumarate. Quinone + Succinate <=> Hydroquinone + Fumarate (R02164, EC 1.3.5.1). Catalysed by succinate dehydrogenase flavoprotein subunit: sdhA (CO230_02125); succinate dehydrogenase iron-sulfur subunit: CO230_02135; succinate dehydrogenase cytochrome b subunit: CO230_02120.
L-Threonine <=> Glycine. L-Threonine <=> Glycine + Acetaldehyde (R00751, EC 4.1.2.48). Catalysed by threonine aldolase: CO230_11095.
Links Echinenone and 3'-Hydroxyechinenone. Echinenone + 2 Reduced ferredoxin + H+ + Oxygen <=> 3'-Hydroxyechinenone + 2 Oxidized ferredoxin + H2O (R07561, EC 1.14.15.24). Catalysed by beta-carotene 3-hydroxylase: CO230_04760.
Links 3'-Hydroxyechinenone and Adonixanthin. 3'-Hydroxyechinenone + 2 Reduced ferredoxin + H+ + Oxygen <=> Adonixanthin + 2 Oxidized ferredoxin + H2O (R07569, EC 1.14.15.24). Catalysed by beta-carotene 3-hydroxylase: CO230_04760.
Echinenone <=> 3-Hydroxyechinenone. Echinenone + 2 Reduced ferredoxin + H+ + Oxygen <=> 3-Hydroxyechinenone + 2 Oxidized ferredoxin + H2O (R07562, EC 1.14.15.24). Catalysed by beta-carotene 3-hydroxylase: CO230_04760.
3-Hydroxyechinenone <=> Adonixanthin. 3-Hydroxyechinenone + 2 Reduced ferredoxin + H+ + Oxygen <=> Adonixanthin + 2 Oxidized ferredoxin + H2O (R07570, EC 1.14.15.24). Catalysed by beta-carotene 3-hydroxylase: CO230_04760.
Fe-coproporphyrin III <=> Coproporphyrin III. Fe-coproporphyrin III + 2 H+ <=> Coproporphyrin III + Fe2+ (R11329, EC 4.99.1.9). Catalysed by protoporphyrin/coproporphyrin ferrochelatase: CO230_10150.
Aminofructose 6-phosphate <=> Iminoerythrose 4-phosphate. Aminofructose 6-phosphate + D-Ribose 5-phosphate <=> Iminoerythrose 4-phosphate + Sedoheptulose 7-phosphate (R06590, EC 2.2.1.1). Catalysed by transketolase: CO230_03340, CO230_03345.
AMP <=> ADP. ATP + AMP <=> 2 ADP (R00127, EC 2.7.4.3). Catalysed by adenylate kinase: CO230_07800.
IMP <=> 1-(5'-Phosphoribosyl)-5-formamido-4-imidazolecarboxamide. IMP + H2O <=> 1-(5'-Phosphoribosyl)-5-formamido-4-imidazolecarboxamide (R01127, EC 3.5.4.10). Catalysed by phosphoribosylaminoimidazolecarboxamide formyltransferase / IMP cyclohydrolase: CO230_03580.
IMP <=> Xanthosine 5'-phosphate. IMP + NAD+ + H2O <=> Xanthosine 5'-phosphate + NADH + H+ (R01130, EC 1.1.1.205). Catalysed by IMP dehydrogenase: CO230_09915.
Xanthosine 5'-phosphate <=> Xanthine. Xanthosine 5'-phosphate + Diphosphate <=> Xanthine + 5-Phospho-alpha-D-ribose 1-diphosphate (R02142, EC 2.4.2.8). Catalysed by hypoxanthine phosphoribosyltransferase: hpt (CO230_07795).
Xanthosine 5'-phosphate <=> Xanthosine. Xanthosine 5'-phosphate + H2O <=> Xanthosine + Orthophosphate (R02719, EC 3.1.3.5). Catalysed by 5'-nucleotidase: CO230_03185; 5'/3'-nucleotidase: CO230_11960.
Xanthosine <=> Xanthine. Xanthosine + Orthophosphate <=> Xanthine + alpha-D-Ribose 1-phosphate (R02297, EC 2.4.2.1). Catalysed by purine-nucleoside phosphorylase: deoD (CO230_01005).
L-Asparagine <=> L-Aspartate. L-Asparagine + H2O <=> L-Aspartate + Ammonia (R00485, EC 3.5.1.1). Catalysed by L-asparaginase: CO230_03285; L-asparaginase / beta-aspartyl-peptidase: CO230_06345.
L-Asparagine <=> L-Aspartate. ATP + L-Aspartate + L-Glutamine + H2O <=> AMP + Diphosphate + L-Asparagine + L-Glutamate (R00578, EC 6.3.5.4). Catalysed by asparagine synthase (glutamine-hydrolysing): asnB (CO230_01520), asnB (CO230_01540), asnB (CO230_08535).
N-Acetylornithine <=> L-Ornithine. N-Acetylornithine + H2O <=> Acetate + L-Ornithine (R00669, EC 3.5.1.16). Catalysed by acetylornithine deacetylase: CO230_05780.
Ethanol <=> Acetaldehyde. Ethanol + NADP+ <=> Acetaldehyde + NADPH + H+ (R00746, EC 1.1.1.2). Catalysed by alcohol dehydrogenase (NADP+): CO230_09825.
5-Phosphoribosylamine <=> 5-Phospho-alpha-D-ribose 1-diphosphate. 5-Phosphoribosylamine + Diphosphate + L-Glutamate <=> L-Glutamine + 5-Phospho-alpha-D-ribose 1-diphosphate + H2O (R01072, EC 2.4.2.14). Catalysed by amidophosphoribosyltransferase: CO230_07160.
L-Leucine <=> 4-Methyl-2-oxopentanoate. L-Leucine + 2-Oxoglutarate <=> 4-Methyl-2-oxopentanoate + L-Glutamate (R01090, EC 2.6.1.42). Catalysed by branched-chain amino acid aminotransferase: CO230_06275.
beta-D-Glucose <=> beta-D-Glucose 6-phosphate. ATP + beta-D-Glucose <=> ADP + beta-D-Glucose 6-phosphate (R01600, EC 2.7.1.2). Catalysed by glucokinase: CO230_04915; glucokinase: CO230_11510.
alpha-D-Glucose <=> alpha-D-Glucose 6-phosphate. ATP + alpha-D-Glucose <=> ADP + alpha-D-Glucose 6-phosphate (R01786, EC 2.7.1.2). Catalysed by glucokinase: CO230_04915; glucokinase: CO230_11510.
N-Acetylornithine <=> N-Acetyl-L-glutamate 5-semialdehyde. N-Acetylornithine + 2-Oxoglutarate <=> N-Acetyl-L-glutamate 5-semialdehyde + L-Glutamate (R02283, EC 2.6.1.11). Catalysed by acetylornithine/N-succinyldiaminopimelate aminotransferase: CO230_05760, CO230_07970.
Prunasin <=> Mandelonitrile. Prunasin + H2O <=> Mandelonitrile + D-Glucose (R02558, EC 3.2.1.21). Catalysed by beta-glucosidase: CO230_01280, CO230_04715.
Prunasin <=> Amygdalin. Prunasin + D-Glucose <=> Amygdalin + H2O (R02985, EC 3.2.1.21). Catalysed by beta-glucosidase: CO230_01280, CO230_04715.
(S)-3-Hydroxybutanoyl-CoA <=> Crotonoyl-CoA. (S)-3-Hydroxybutanoyl-CoA <=> Crotonoyl-CoA + H2O (R03026, EC 4.2.1.150). Catalysed by short-chain-enoyl-CoA hydratase: CO230_00790.
5'-Phosphoribosylglycinamide <=> 5'-Phosphoribosyl-N-formylglycinamide. 10-Formyltetrahydrofolate + 5'-Phosphoribosylglycinamide <=> Tetrahydrofolate + 5'-Phosphoribosyl-N-formylglycinamide (R04325, EC 2.1.2.2). Catalysed by phosphoribosylglycinamide formyltransferase 1: purN (CO230_03575).
5'-Phosphoribosyl-N-formylglycinamide <=> 2-(Formamido)-N1-(5'-phosphoribosyl)acetamidine. ATP + 5'-Phosphoribosyl-N-formylglycinamide + L-Glutamine + H2O <=> ADP + Orthophosphate + 2-(Formamido)-N1-(5'-phosphoribosyl)acetamidine + L-Glutamate (R04463, EC 6.3.5.3). Catalysed by phosphoribosylformylglycinamidine synthase: CO230_07180.
2-(Formamido)-N1-(5'-phosphoribosyl)acetamidine <=> Aminoimidazole ribotide. ATP + 2-(Formamido)-N1-(5'-phosphoribosyl)acetamidine <=> ADP + Orthophosphate + Aminoimidazole ribotide (R04208, EC 6.3.3.1). Catalysed by phosphoribosylformylglycinamidine cyclo-ligase: CO230_03570.
Aminoimidazole ribotide <=> 5-Carboxyamino-1-(5-phospho-D-ribosyl)imidazole. ATP + Aminoimidazole ribotide + HCO3- <=> ADP + Orthophosphate + 5-Carboxyamino-1-(5-phospho-D-ribosyl)imidazole (R07404, EC 6.3.4.18). Catalysed by 5-(carboxyamino)imidazole ribonucleotide synthase: CO230_08945.
5-Carboxyamino-1-(5-phospho-D-ribosyl)imidazole <=> 1-(5-Phospho-D-ribosyl)-5-amino-4-imidazolecarboxylate (R07405, EC 5.4.99.18). Catalysed by 5-(carboxyamino)imidazole ribonucleotide mutase: purE (CO230_08935).
1-(5-Phospho-D-ribosyl)-5-amino-4-imidazolecarboxylate <=> 1-(5'-Phosphoribosyl)-5-amino-4-(N-succinocarboxamide)-imidazole. ATP + 1-(5-Phospho-D-ribosyl)-5-amino-4-imidazolecarboxylate + L-Aspartate <=> ADP + Orthophosphate + 1-(5'-Phosphoribosyl)-5-amino-4-(N-succinocarboxamide)-imidazole (R04591, EC 6.3.2.6). Catalysed by phosphoribosylaminoimidazole-succinocarboxamide synthase: CO230_07165.
1-(5'-Phosphoribosyl)-5-amino-4-imidazolecarboxamide <=> 1-(5'-Phosphoribosyl)-5-formamido-4-imidazolecarboxamide. 10-Formyltetrahydrofolate + 1-(5'-Phosphoribosyl)-5-amino-4-imidazolecarboxamide <=> Tetrahydrofolate + 1-(5'-Phosphoribosyl)-5-formamido-4-imidazolecarboxamide (R04560, EC 2.1.2.3). Catalysed by phosphoribosylaminoimidazolecarboxamide formyltransferase / IMP cyclohydrolase: CO230_03580.
2-Octaprenyl-6-methoxy-1,4-benzoquinone <=> 2-Octaprenyl-3-methyl-6-methoxy-1,4-benzoquinone. 2-Octaprenyl-6-methoxy-1,4-benzoquinone + S-Adenosyl-L-methionine <=> 2-Octaprenyl-3-methyl-6-methoxy-1,4-benzoquinone + S-Adenosyl-L-homocysteine (R04990). Catalysed by demethylmenaquinone methyltransferase / 2-methoxy-6-polyprenyl-1,4-benzoquinol methylase: CO230_03380.
(S)-3-Methyl-2-oxopentanoic acid + Enzyme N6-(lipoyl)lysine <=> [Dihydrolipoyllysine-residue (2-methylpropanoyl)transferase] S-(2-methylbutanoyl)dihydrolipoyllysine + CO2 (R04225, EC 1.2.4.4). Catalysed by 2-oxoisovalerate dehydrogenase E1 component: CO230_05290.
Prephytoene diphosphate <=> all-trans-Phytoene + Diphosphate (R07270, EC 2.5.1.32). Catalysed by 15-cis-phytoene synthase: CO230_04770.
Enzyme N6-(dihydrolipoyl)lysine + NAD+ <=> Enzyme N6-(lipoyl)lysine + NADH + H+ (R07618, EC 1.8.1.4). Catalysed by dihydrolipoyl dehydrogenase: lpdA.

Modules complete in this genome
Cysteine biosynthesis, serine => cysteine (M00021)
Tryptophan biosynthesis, chorismate => tryptophan (M00023)
C10-C20 isoprenoid biosynthesis, bacteria (M00364)
Glyoxylate cycle (M00012)
Lycopene biosynthesis, geranylgeranyl-PP => lycopene (M00097)
dTDP-L-Rha biosynthesis, Glc-1P => dTDP-L-Rha (M00793)
